Pathway: Fatty acid biosynthesis - Aquimarina sp. ERC-38
KEGG pathway aqe00061
Organism: Aquimarina sp. ERC-38 (Prokaryotes > Bacteria > Bacteroidota > Aquimarina)
Genes are placed on KEGG's reference pathway by orthology. The organism may not use every step.
Class: Metabolism > Lipid metabolism

## Fatty acid biosynthesis, elongation (module M00083, complete in this genome)
1. Acetyl-[acyl-carrier protein] + Malonyl-[acyl-carrier protein] => Acetoacetyl-[acp]. Acetyl-[acyl-carrier protein] + Malonyl-[acyl-carrier protein] <=> Acetoacetyl-[acp] + CO2 + Acyl-carrier protein (R04355, EC 2.3.1.179, 2.3.1.41). Catalysed by 3-oxoacyl-[acyl-carrier-protein] synthase I: NBT05_14365; 3-oxoacyl-[acyl-carrier-protein] synthase II: fabF (NBT05_04800).
2. Acetoacetyl-[acp] <=> (3R)-3-Hydroxybutanoyl-[acyl-carrier protein]. (3R)-3-Hydroxybutanoyl-[acyl-carrier protein] + NADP+ <=> Acetoacetyl-[acp] + NADPH + H+ (R04533, EC 1.1.1.100). Catalysed by 3-oxoacyl-[acyl-carrier protein] reductase: fabG (NBT05_15290).
3. (3R)-3-Hydroxybutanoyl-[acyl-carrier protein] <=> But-2-enoyl-[acyl-carrier protein]. (3R)-3-Hydroxybutanoyl-[acyl-carrier protein] <=> But-2-enoyl-[acyl-carrier protein] + H2O (R04428, EC 4.2.1.59). Catalysed by 3-hydroxyacyl-[acyl-carrier-protein] dehydratase: NBT05_14360; UDP-3-O-[3-hydroxymyristoyl] N-acetylglucosamine deacetylase / 3-hydroxyacyl-[acyl-carrier-protein] dehydratase: NBT05_11080.
4. But-2-enoyl-[acyl-carrier protein] <=> Butyryl-[acp]. Butyryl-[acp] + NAD+ <=> But-2-enoyl-[acyl-carrier protein] + NADH + H+ (R04429, EC 1.3.1.9). Catalysed by enoyl-[acyl-carrier protein] reductase I: NBT05_10355; enoyl-[acyl-carrier protein] reductase / trans-2-enoyl-CoA reductase (NAD+): NBT05_15545; enoyl-[acyl-carrier protein] reductase II: NBT05_16145. Alternatively: Butyryl-[acp] + NADP+ <=> But-2-enoyl-[acyl-carrier protein] + NADPH + H+ (R04430, EC 1.3.1.10). Catalysed by enoyl-[acyl-carrier protein] reductase I: NBT05_10355.
5. Butyryl-[acp] + Malonyl-[acyl-carrier protein] => 3-Oxohexanoyl-[acp]. Butyryl-[acp] + Malonyl-[acyl-carrier protein] <=> 3-Oxohexanoyl-[acp] + CO2 + Acyl-carrier protein (R04952, EC 2.3.1.179, 2.3.1.41). Catalysed by 3-oxoacyl-[acyl-carrier-protein] synthase I: NBT05_14365; 3-oxoacyl-[acyl-carrier-protein] synthase II: fabF.
6. 3-Oxohexanoyl-[acp] <=> (3R)-3-Hydroxyhexanoyl-[acyl-carrier protein]. (3R)-3-Hydroxyhexanoyl-[acyl-carrier protein] + NADP+ <=> 3-Oxohexanoyl-[acp] + NADPH + H+ (R04953, EC 1.1.1.100). Catalysed by 3-oxoacyl-[acyl-carrier protein] reductase: fabG.
7. (3R)-3-Hydroxyhexanoyl-[acyl-carrier protein] <=> trans-Hex-2-enoyl-[acp]. (3R)-3-Hydroxyhexanoyl-[acyl-carrier protein] <=> trans-Hex-2-enoyl-[acp] + H2O (R04954, EC 4.2.1.59). Catalysed by 3-hydroxyacyl-[acyl-carrier-protein] dehydratase: NBT05_14360; UDP-3-O-[3-hydroxymyristoyl] N-acetylglucosamine deacetylase / 3-hydroxyacyl-[acyl-carrier-protein] dehydratase: NBT05_11080.
8. trans-Hex-2-enoyl-[acp] <=> Hexanoyl-[acp]. Hexanoyl-[acp] + NAD+ <=> trans-Hex-2-enoyl-[acp] + NADH + H+ (R04955, EC 1.3.1.9). Catalysed by enoyl-[acyl-carrier protein] reductase I: NBT05_10355; enoyl-[acyl-carrier protein] reductase / trans-2-enoyl-CoA reductase (NAD+): NBT05_15545; enoyl-[acyl-carrier protein] reductase II: NBT05_16145. Alternatively: Hexanoyl-[acp] + NADP+ <=> trans-Hex-2-enoyl-[acp] + NADPH + H+ (R04956, EC 1.3.1.10). Catalysed by enoyl-[acyl-carrier protein] reductase I: NBT05_10355.
9. Hexanoyl-[acp] + Malonyl-[acyl-carrier protein] => 3-Oxooctanoyl-[acp]. Hexanoyl-[acp] + Malonyl-[acyl-carrier protein] <=> 3-Oxooctanoyl-[acp] + CO2 + Acyl-carrier protein (R04957, EC 2.3.1.179, 2.3.1.41). Catalysed by 3-oxoacyl-[acyl-carrier-protein] synthase I: NBT05_14365; 3-oxoacyl-[acyl-carrier-protein] synthase II: fabF.
10. 3-Oxooctanoyl-[acp] <=> (3R)-3-Hydroxyoctanoyl-[acyl-carrier protein]. (3R)-3-Hydroxyoctanoyl-[acyl-carrier protein] + NADP+ <=> 3-Oxooctanoyl-[acp] + NADPH + H+ (R04536, EC 1.1.1.100). Catalysed by 3-oxoacyl-[acyl-carrier protein] reductase: fabG.
11. (3R)-3-Hydroxyoctanoyl-[acyl-carrier protein] <=> trans-Oct-2-enoyl-[acp]. (3R)-3-Hydroxyoctanoyl-[acyl-carrier protein] <=> trans-Oct-2-enoyl-[acp] + H2O (R04537, EC 4.2.1.59). Catalysed by 3-hydroxyacyl-[acyl-carrier-protein] dehydratase: NBT05_14360; UDP-3-O-[3-hydroxymyristoyl] N-acetylglucosamine deacetylase / 3-hydroxyacyl-[acyl-carrier-protein] dehydratase: NBT05_11080.
12. trans-Oct-2-enoyl-[acp] <=> Octanoyl-[acp]. Octanoyl-[acp] + NAD+ <=> trans-Oct-2-enoyl-[acp] + NADH + H+ (R04958, EC 1.3.1.9). Catalysed by enoyl-[acyl-carrier protein] reductase I: NBT05_10355; enoyl-[acyl-carrier protein] reductase / trans-2-enoyl-CoA reductase (NAD+): NBT05_15545; enoyl-[acyl-carrier protein] reductase II: NBT05_16145. Alternatively: Octanoyl-[acp] + NADP+ <=> trans-Oct-2-enoyl-[acp] + NADPH + H+ (R04959, EC 1.3.1.10). Catalysed by enoyl-[acyl-carrier protein] reductase I: NBT05_10355.
13. Octanoyl-[acp] + Malonyl-[acyl-carrier protein] => 3-Oxodecanoyl-[acp]. Octanoyl-[acp] + Malonyl-[acyl-carrier protein] <=> 3-Oxodecanoyl-[acp] + CO2 + Acyl-carrier protein (R04960, EC 2.3.1.179, 2.3.1.41). Catalysed by 3-oxoacyl-[acyl-carrier-protein] synthase I: NBT05_14365; 3-oxoacyl-[acyl-carrier-protein] synthase II: fabF.
14. 3-Oxodecanoyl-[acp] <=> (3R)-3-Hydroxydecanoyl-[acyl-carrier protein]. (3R)-3-Hydroxydecanoyl-[acyl-carrier protein] + NADP+ <=> 3-Oxodecanoyl-[acp] + NADPH (R04534, EC 1.1.1.100). Catalysed by 3-oxoacyl-[acyl-carrier protein] reductase: fabG.
15. (3R)-3-Hydroxydecanoyl-[acyl-carrier protein] <=> trans-Dec-2-enoyl-[acp]. (3R)-3-Hydroxydecanoyl-[acyl-carrier protein] <=> trans-Dec-2-enoyl-[acp] + H2O (R04535, EC 4.2.1.59). Catalysed by 3-hydroxyacyl-[acyl-carrier-protein] dehydratase: NBT05_14360; UDP-3-O-[3-hydroxymyristoyl] N-acetylglucosamine deacetylase / 3-hydroxyacyl-[acyl-carrier-protein] dehydratase: NBT05_11080.
16. trans-Dec-2-enoyl-[acp] <=> Decanoyl-[acp]. Decanoyl-[acp] + NAD+ <=> trans-Dec-2-enoyl-[acp] + NADH + H+ (R04961, EC 1.3.1.9). Catalysed by enoyl-[acyl-carrier protein] reductase I: NBT05_10355; enoyl-[acyl-carrier protein] reductase / trans-2-enoyl-CoA reductase (NAD+): NBT05_15545; enoyl-[acyl-carrier protein] reductase II: NBT05_16145. Alternatively: Decanoyl-[acp] + NADP+ <=> trans-Dec-2-enoyl-[acp] + NADPH + H+ (R04962, EC 1.3.1.10). Catalysed by enoyl-[acyl-carrier protein] reductase I: NBT05_10355.
17. Decanoyl-[acp] + Malonyl-[acyl-carrier protein] => 3-Oxododecanoyl-[acp]. Decanoyl-[acp] + Malonyl-[acyl-carrier protein] <=> 3-Oxododecanoyl-[acp] + CO2 + Acyl-carrier protein (R04963, EC 2.3.1.179, 2.3.1.41). Catalysed by 3-oxoacyl-[acyl-carrier-protein] synthase I: NBT05_14365; 3-oxoacyl-[acyl-carrier-protein] synthase II: fabF.
18. 3-Oxododecanoyl-[acp] <=> (3R)-3-Hydroxydodecanoyl-[acyl-carrier protein]. (3R)-3-Hydroxydodecanoyl-[acyl-carrier protein] + NADP+ <=> 3-Oxododecanoyl-[acp] + NADPH + H+ (R04964, EC 1.1.1.100). Catalysed by 3-oxoacyl-[acyl-carrier protein] reductase: fabG.
19. (3R)-3-Hydroxydodecanoyl-[acyl-carrier protein] <=> trans-Dodec-2-enoyl-[acp]. (3R)-3-Hydroxydodecanoyl-[acyl-carrier protein] <=> trans-Dodec-2-enoyl-[acp] + H2O (R04965, EC 4.2.1.59). Catalysed by 3-hydroxyacyl-[acyl-carrier-protein] dehydratase: NBT05_14360; UDP-3-O-[3-hydroxymyristoyl] N-acetylglucosamine deacetylase / 3-hydroxyacyl-[acyl-carrier-protein] dehydratase: NBT05_11080.
20. trans-Dodec-2-enoyl-[acp] <=> Dodecanoyl-[acyl-carrier protein]. Dodecanoyl-[acyl-carrier protein] + NAD+ <=> trans-Dodec-2-enoyl-[acp] + NADH + H+ (R04724, EC 1.3.1.9). Catalysed by enoyl-[acyl-carrier protein] reductase I: NBT05_10355; enoyl-[acyl-carrier protein] reductase / trans-2-enoyl-CoA reductase (NAD+): NBT05_15545; enoyl-[acyl-carrier protein] reductase II: NBT05_16145. Alternatively: Dodecanoyl-[acyl-carrier protein] + NADP+ <=> trans-Dodec-2-enoyl-[acp] + NADPH + H+ (R04725, EC 1.3.1.10). Catalysed by enoyl-[acyl-carrier protein] reductase I: NBT05_10355.
21. Dodecanoyl-[acyl-carrier protein] + Malonyl-[acyl-carrier protein] => 3-Oxotetradecanoyl-[acp]. Dodecanoyl-[acyl-carrier protein] + Malonyl-[acyl-carrier protein] <=> 3-Oxotetradecanoyl-[acp] + CO2 + Acyl-carrier protein (R04726, EC 2.3.1.179, 2.3.1.41). Catalysed by 3-oxoacyl-[acyl-carrier-protein] synthase I: NBT05_14365; 3-oxoacyl-[acyl-carrier-protein] synthase II: fabF.
22. 3-Oxotetradecanoyl-[acp] <=> (3R)-3-Hydroxytetradecanoyl-[acyl-carrier protein]. (3R)-3-Hydroxytetradecanoyl-[acyl-carrier protein] + NADP+ <=> 3-Oxotetradecanoyl-[acp] + NADPH + H+ (R04566, EC 1.1.1.100). Catalysed by 3-oxoacyl-[acyl-carrier protein] reductase: fabG.
23. (3R)-3-Hydroxytetradecanoyl-[acyl-carrier protein] <=> trans-Tetradec-2-enoyl-[acp]. (3R)-3-Hydroxytetradecanoyl-[acyl-carrier protein] <=> trans-Tetradec-2-enoyl-[acp] + H2O (R04568, EC 4.2.1.59). Catalysed by 3-hydroxyacyl-[acyl-carrier-protein] dehydratase: NBT05_14360; UDP-3-O-[3-hydroxymyristoyl] N-acetylglucosamine deacetylase / 3-hydroxyacyl-[acyl-carrier-protein] dehydratase: NBT05_11080.
24. trans-Tetradec-2-enoyl-[acp] <=> Tetradecanoyl-[acp]. Tetradecanoyl-[acp] + NAD+ <=> trans-Tetradec-2-enoyl-[acp] + NADH + H+ (R04966, EC 1.3.1.9). Catalysed by enoyl-[acyl-carrier protein] reductase I: NBT05_10355; enoyl-[acyl-carrier protein] reductase / trans-2-enoyl-CoA reductase (NAD+): NBT05_15545; enoyl-[acyl-carrier protein] reductase II: NBT05_16145. Alternatively: Tetradecanoyl-[acp] + NADP+ <=> trans-Tetradec-2-enoyl-[acp] + NADPH + H+ (R04967, EC 1.3.1.10). Catalysed by enoyl-[acyl-carrier protein] reductase I: NBT05_10355.
25. Tetradecanoyl-[acp] + Malonyl-[acyl-carrier protein] => 3-Oxohexadecanoyl-[acp]. Tetradecanoyl-[acp] + Malonyl-[acyl-carrier protein] <=> 3-Oxohexadecanoyl-[acp] + CO2 + Acyl-carrier protein (R04968, EC 2.3.1.179, 2.3.1.41). Catalysed by 3-oxoacyl-[acyl-carrier-protein] synthase I: NBT05_14365; 3-oxoacyl-[acyl-carrier-protein] synthase II: fabF.
26. 3-Oxohexadecanoyl-[acp] <=> (3R)-3-Hydroxypalmitoyl-[acyl-carrier protein]. (3R)-3-Hydroxypalmitoyl-[acyl-carrier protein] + NADP+ <=> 3-Oxohexadecanoyl-[acp] + NADPH + H+ (R04543, EC 1.1.1.100). Catalysed by 3-oxoacyl-[acyl-carrier protein] reductase: fabG.
27. (3R)-3-Hydroxypalmitoyl-[acyl-carrier protein] <=> trans-Hexadec-2-enoyl-[acp]. (3R)-3-Hydroxypalmitoyl-[acyl-carrier protein] <=> trans-Hexadec-2-enoyl-[acp] + H2O (R04544, EC 4.2.1.59). Catalysed by 3-hydroxyacyl-[acyl-carrier-protein] dehydratase: NBT05_14360; UDP-3-O-[3-hydroxymyristoyl] N-acetylglucosamine deacetylase / 3-hydroxyacyl-[acyl-carrier-protein] dehydratase: NBT05_11080.
28. trans-Hexadec-2-enoyl-[acp] <=> Hexadecanoyl-[acp]. Hexadecanoyl-[acp] + NAD+ <=> trans-Hexadec-2-enoyl-[acp] + NADH + H+ (R04969, EC 1.3.1.9). Catalysed by enoyl-[acyl-carrier protein] reductase I: NBT05_10355; enoyl-[acyl-carrier protein] reductase / trans-2-enoyl-CoA reductase (NAD+): NBT05_15545; enoyl-[acyl-carrier protein] reductase II: NBT05_16145. Alternatively: Hexadecanoyl-[acp] + NADP+ <=> trans-Hexadec-2-enoyl-[acp] + NADPH + H+ (R04970, EC 1.3.1.10). Catalysed by enoyl-[acyl-carrier protein] reductase I: NBT05_10355.

## Fatty acid biosynthesis, initiation (module M00082, complete in this genome)
1. Acetyl-CoA <=> Malonyl-CoA. ATP + Acetyl-CoA + HCO3- <=> ADP + Orthophosphate + Malonyl-CoA (R00742, EC 6.4.1.2). Catalysed by acetyl-CoA carboxylase, biotin carboxylase subunit: accC (NBT05_04180), accC (NBT05_13330); acetyl-CoA carboxylase carboxyl transferase subunit alpha: NBT05_18300; acetyl-CoA carboxylase carboxyl transferase subunit beta: accD (NBT05_08720); acetyl-CoA carboxylase biotin carboxyl carrier protein: accB (NBT05_04185).
2. Malonyl-CoA => Malonyl-[acyl-carrier protein]. Malonyl-CoA + Acyl-carrier protein <=> CoA + Malonyl-[acyl-carrier protein] (R01626, EC 2.3.1.39). Catalysed by [acyl-carrier-protein] S-malonyltransferase: fabD (NBT05_00870).
3. From the substrate of step 1: Acetyl-CoA => Acetyl-[acyl-carrier protein]. Reaction R01624. No gene is listed for this step.
4. Acetyl-[acyl-carrier protein] + Malonyl-[acyl-carrier protein] => Acetoacetyl-[acp]. Reaction R04355 (NBT05_14365, fabF), as in step 1 of module M00083.
* Alternative to steps 3-4: Acetyl-CoA + Malonyl-[acyl-carrier protein] => Acetoacetyl-[acp]. Acetyl-CoA + Malonyl-[acyl-carrier protein] <=> Acetoacetyl-[acp] + CoA + CO2 (R10707, EC 2.3.1.180). Catalysed by 3-oxoacyl-[acyl-carrier-protein] synthase III: NBT05_04190, NBT05_10650.

## Further reactions
* Hexadecanoic acid => Palmitoyl-CoA. ATP + Hexadecanoic acid + CoA <=> AMP + Palmitoyl-CoA + Diphosphate (R01280, EC 6.2.1.3). Catalysed by long-chain-fatty-acid---CoA ligase: NBT05_16290.
* Acyl-[acyl-carrier protein] + Malonyl-[acyl-carrier protein] => 3-Oxoacyl-[acyl-carrier protein]. Acyl-[acyl-carrier protein] + Malonyl-[acyl-carrier protein] <=> 3-Oxoacyl-[acyl-carrier protein] + CO2 + Acyl-carrier protein (R02768, EC 2.3.1.179, 2.3.1.41). Catalysed by 3-oxoacyl-[acyl-carrier-protein] synthase I: NBT05_14365; 3-oxoacyl-[acyl-carrier-protein] synthase II: fabF.
* 3-Oxoacyl-[acyl-carrier protein] <=> (3R)-3-Hydroxyacyl-[acyl-carrier protein]. (3R)-3-Hydroxyacyl-[acyl-carrier protein] + NADP+ <=> 3-Oxoacyl-[acyl-carrier protein] + NADPH + H+ (R02767, EC 1.1.1.100). Catalysed by 3-oxoacyl-[acyl-carrier protein] reductase: fabG.
* (3R)-3-Hydroxyacyl-[acyl-carrier protein] <=> trans-2,3-Dehydroacyl-[acyl-carrier protein]. (3R)-3-Hydroxyacyl-[acyl-carrier protein] <=> trans-2,3-Dehydroacyl-[acyl-carrier protein] + H2O (R10208, EC 4.2.1.59). Catalysed by 3-hydroxyacyl-[acyl-carrier-protein] dehydratase: NBT05_14360; UDP-3-O-[3-hydroxymyristoyl] N-acetylglucosamine deacetylase / 3-hydroxyacyl-[acyl-carrier-protein] dehydratase: NBT05_11080.
* trans-2,3-Dehydroacyl-[acyl-carrier protein] <=> Acyl-[acyl-carrier protein]. Acyl-[acyl-carrier protein] + NAD+ <=> trans-2,3-Dehydroacyl-[acyl-carrier protein] + NADH + H+ (R01403, EC 1.3.1.9). Catalysed by enoyl-[acyl-carrier protein] reductase I: NBT05_10355; enoyl-[acyl-carrier protein] reductase / trans-2-enoyl-CoA reductase (NAD+): NBT05_15545; enoyl-[acyl-carrier protein] reductase II: NBT05_16145.
* trans-2,3-Dehydroacyl-[acyl-carrier protein] <=> Acyl-[acyl-carrier protein]. Acyl-[acyl-carrier protein] + NADP+ <=> trans-2,3-Dehydroacyl-[acyl-carrier protein] + NADPH + H+ (R01404, EC 1.3.1.10). Catalysed by enoyl-[acyl-carrier protein] reductase I: NBT05_10355.
* Hexadecanoyl-[acp] + Malonyl-[acyl-carrier protein] => 3-Oxostearoyl-[acp]. Hexadecanoyl-[acp] + Malonyl-[acyl-carrier protein] <=> 3-Oxostearoyl-[acp] + Acyl-carrier protein + CO2 (R07762, EC 2.3.1.179, 2.3.1.41). Catalysed by 3-oxoacyl-[acyl-carrier-protein] synthase I: NBT05_14365; 3-oxoacyl-[acyl-carrier-protein] synthase II: fabF.
* 3-Oxostearoyl-[acp] <=> (3R)-3-Hydroxyoctadecanoyl-[acyl-carrier protein]. 3-Oxostearoyl-[acp] + NADPH + H+ <=> (3R)-3-Hydroxyoctadecanoyl-[acyl-carrier protein] + NADP+ (R07763, EC 1.1.1.100). Catalysed by 3-oxoacyl-[acyl-carrier protein] reductase: fabG.
* (3R)-3-Hydroxyoctadecanoyl-[acyl-carrier protein] <=> (2E)-Octadecenoyl-[acp]. (3R)-3-Hydroxyoctadecanoyl-[acyl-carrier protein] <=> (2E)-Octadecenoyl-[acp] + H2O (R07764, EC 2.3.1.-, 4.2.1.-). Catalysed by 3-hydroxyacyl-[acyl-carrier-protein] dehydratase: NBT05_14360.
* (2E)-Octadecenoyl-[acp] <=> Octadecanoyl-[acyl-carrier protein]. (2E)-Octadecenoyl-[acp] + NADH + H+ <=> Octadecanoyl-[acyl-carrier protein] + NAD+ (R07765, EC 1.3.1.9). Catalysed by enoyl-[acyl-carrier protein] reductase I: NBT05_10355; enoyl-[acyl-carrier protein] reductase II: NBT05_16145.
* Octadecanoyl-[acyl-carrier protein] => Oleoyl-[acyl-carrier protein]. Octadecanoyl-[acyl-carrier protein] + 2 Reduced ferredoxin + Oxygen + 2 H+ <=> Oleoyl-[acyl-carrier protein] + 2 Oxidized ferredoxin + 2 H2O (R03370, EC 1.14.19.2). Catalysed by acyl-[acyl-carrier protein] desaturase: NBT05_05445.
* Hexadecanoyl-[acp] => Hexadecenoyl-[acyl-carrier protein]. Hexadecanoyl-[acp] + 2 Reduced ferredoxin + Oxygen + 2 H+ <=> Hexadecenoyl-[acyl-carrier protein] + 2 Oxidized ferredoxin + 2 H2O (R08161, EC 1.14.19.2). Catalysed by acyl-[acyl-carrier protein] desaturase: NBT05_05445.
* Long-chain fatty acid => Long-chain acyl-CoA. ATP + Long-chain fatty acid + CoA <=> AMP + Diphosphate + Long-chain acyl-CoA (R00390, EC 6.2.1.3). Catalysed by long-chain-fatty-acid---CoA ligase: NBT05_16290.

## Other genes on the map
* NBT05_04795: acyl carrier protein [K02078]
* NBT05_14370: phosphopantetheine-binding protein [K02078]

## Compounds on the reference map, across all species
Acetyl-CoA; Malonyl-CoA; Palmitoyl-CoA; Acyl-[acyl-carrier protein]; Acyl-carrier protein; Hexadecanoic acid; Malonate; Long-chain fatty acid; 3-Oxoacyl-[acyl-carrier protein]; trans-2,3-Dehydroacyl-[acyl-carrier protein]; (9Z)-Octadecenoic acid; Oleoyl-[acyl-carrier protein]; Malonyl-[acyl-carrier protein]; (3R)-3-Hydroxyacyl-[acyl-carrier protein]; Octadecanoic acid; Decanoic acid; Dodecanoic acid; Long-chain acyl-CoA; Acetyl-[acyl-carrier protein]; Octadecanoyl-[acyl-carrier protein]; cis-Dec-3-enoyl-[acp]; But-2-enoyl-[acyl-carrier protein]; (3R)-3-Hydroxybutanoyl-[acyl-carrier protein]; (3R)-3-Hydroxydecanoyl-[acyl-carrier protein]; (3R)-3-Hydroxyoctanoyl-[acyl-carrier protein]; (3R)-3-Hydroxypalmitoyl-[acyl-carrier protein]; (3R)-3-Hydroxytetradecanoyl-[acyl-carrier protein]; Dodecanoyl-[acyl-carrier protein]; Acetoacetyl-[acp]; Butyryl-[acp]; 3-Oxohexanoyl-[acp]; (3R)-3-Hydroxyhexanoyl-[acyl-carrier protein]; trans-Hex-2-enoyl-[acp]; Hexanoyl-[acp]; 3-Oxooctanoyl-[acp]; trans-Oct-2-enoyl-[acp]; Octanoyl-[acp]; 3-Oxodecanoyl-[acp]; trans-Dec-2-enoyl-[acp]; Decanoyl-[acp]; 3-Oxododecanoyl-[acp]; (3R)-3-Hydroxydodecanoyl-[acyl-carrier protein]; trans-Dodec-2-enoyl-[acp]; 3-Oxotetradecanoyl-[acp]; trans-Tetradec-2-enoyl-[acp]; Tetradecanoyl-[acp]; 3-Oxohexadecanoyl-[acp]; trans-Hexadec-2-enoyl-[acp]; Hexadecanoyl-[acp]; Octanoic acid; Tetradecanoic acid; (9Z)-Hexadecenoic acid; 3-Oxostearoyl-[acp]; (3R)-3-Hydroxyoctadecanoyl-[acyl-carrier protein]; (2E)-Octadecenoyl-[acp]; Hexadecenoyl-[acyl-carrier protein]; Long-chain acyl-[acyl-carrier protein]; n-7 Unsaturated acyl-[acyl-carrier protein]

## Modules complete in this genome
* beta-Oxidation, acyl-CoA synthesis (M00086)
* Fatty acid biosynthesis, initiation (M00082)
* Fatty acid biosynthesis, elongation (M00083)

## Related pathways
* Citrate cycle (TCA cycle); Fatty acid degradation; beta-Alanine metabolism; Glycerolipid metabolism; Glycerophospholipid metabolism; Pyruvate metabolism; Lipoic acid metabolism
